A KEGG organism pathway
Organism: Neurospora tetrasperma (Eukaryotes > Fungi > Ascomycetes > Sordariomycetes) (part 1 of 2)
Projected from a reference pathway through KEGG orthologs, so not all of it need apply to this organism.

## Reaction sequence 1
1) beta-D-Glucose 6-phosphate <=> D-Glucono-1,5-lactone 6-phosphate. beta-D-Glucose 6-phosphate + NADP+ <=> D-Glucono-1,5-lactone 6-phosphate + NADPH + H+ (R02736, EC 1.1.1.363, 1.1.1.49). Catalysed by glucose-6-phosphate 1-dehydrogenase: NEUTE1DRAFT_118796 (NEUTE1DRAFT118796). Alternatively: beta-D-Glucose 6-phosphate + NAD+ <=> D-Glucono-1,5-lactone 6-phosphate + NADH + H+ (R10907, EC 1.1.1.363). Catalysed by glucose-6-phosphate 1-dehydrogenase: NEUTE1DRAFT_118796.
2) D-Glucono-1,5-lactone 6-phosphate <=> 6-Phospho-D-gluconate. D-Glucono-1,5-lactone 6-phosphate + H2O <=> 6-Phospho-D-gluconate (R02035, EC 3.1.1.31). Catalysed by 6-phosphogluconolactonase: NEUTE1DRAFT_146309 (NEUTE1DRAFT146309).
3) 6-Phospho-D-gluconate <=> D-Ribulose 5-phosphate. 6-Phospho-D-gluconate + NADP+ <=> D-Ribulose 5-phosphate + CO2 + NADPH + H+ (R01528, EC 1.1.1.44). Catalysed by 6-phosphogluconate dehydrogenase: NEUTE1DRAFT_105066 (NEUTE1DRAFT105066), NEUTE1DRAFT_105693 (NEUTE1DRAFT105693). Alternatively: 6-Phospho-D-gluconate + NAD+ <=> D-Ribulose 5-phosphate + CO2 + NADH + H+ (R10221, EC 1.1.1.343). Catalysed by 6-phosphogluconate dehydrogenase: NEUTE1DRAFT_105066, NEUTE1DRAFT_105693.
4) D-Ribulose 5-phosphate <=> D-Xylulose 5-phosphate (R01529, EC 5.1.3.1). Catalysed by ribulose-phosphate 3-epimerase: NEUTE1DRAFT_133863 (NEUTE1DRAFT133863).
5) From the product of step 3: D-Ribulose 5-phosphate <=> D-Ribose 5-phosphate. D-Ribose 5-phosphate <=> D-Ribulose 5-phosphate (R01056, EC 5.3.1.6). Catalysed by ribose 5-phosphate isomerase A: NEUTE1DRAFT_59293 (NEUTE1DRAFT59293); ribose 5-phosphate isomerase B: NEUTE1DRAFT_99573 (NEUTE1DRAFT99573).
6) D-Ribose 5-phosphate + D-Xylulose 5-phosphate <=> Sedoheptulose 7-phosphate + D-Glyceraldehyde 3-phosphate. Sedoheptulose 7-phosphate + D-Glyceraldehyde 3-phosphate <=> D-Ribose 5-phosphate + D-Xylulose 5-phosphate (R01641, EC 2.2.1.1). Catalysed by transketolase: NEUTE1DRAFT_115859 (NEUTE1DRAFT115859).
7) Sedoheptulose 7-phosphate + D-Glyceraldehyde 3-phosphate <=> D-Erythrose 4-phosphate + D-Fructose 6-phosphate (R08575, EC 2.2.1.2). Catalysed by transaldolase: NEUTE1DRAFT_149342 (NEUTE1DRAFT149342).
8) D-Erythrose 4-phosphate + D-Xylulose 5-phosphate <=> D-Fructose 6-phosphate + D-Glyceraldehyde 3-phosphate. D-Fructose 6-phosphate + D-Glyceraldehyde 3-phosphate <=> D-Erythrose 4-phosphate + D-Xylulose 5-phosphate (R01067, EC 2.2.1.1). Catalysed by transketolase: NEUTE1DRAFT_115859.
9) D-Fructose 6-phosphate <=> alpha-D-Glucose 6-phosphate. alpha-D-Glucose 6-phosphate <=> D-Fructose 6-phosphate (R13199, EC 5.3.1.9). Catalysed by glucose-6-phosphate isomerase: NEUTE1DRAFT_116602 (NEUTE1DRAFT116602).
10) alpha-D-Glucose 6-phosphate <=> beta-D-Glucose 6-phosphate (R02739, EC 5.1.3.15, 5.3.1.9). Catalysed by glucose-6-phosphate 1-epimerase: NEUTE1DRAFT_119286 (NEUTE1DRAFT119286); glucose-6-phosphate isomerase: NEUTE1DRAFT_116602.

## Reaction sequence 2
1) Sulfate <=> Adenylyl sulfate. ATP + Sulfate <=> Diphosphate + Adenylyl sulfate (R00529, EC 2.7.7.4). Catalysed by sulfate adenylyltransferase: NEUTE1DRAFT_118529 (NEUTE1DRAFT118529).
2) Adenylyl sulfate <=> 3'-Phosphoadenylyl sulfate. ATP + Adenylyl sulfate <=> ADP + 3'-Phosphoadenylyl sulfate (R00509, EC 2.7.1.25). Catalysed by adenylylsulfate kinase: NEUTE1DRAFT_142688 (NEUTE1DRAFT142688).
3) 3'-Phosphoadenylyl sulfate <=> Sulfite. Thioredoxin + 3'-Phosphoadenylyl sulfate <=> Thioredoxin disulfide + Sulfite + Adenosine 3',5'-bisphosphate (R02021, EC 1.8.4.8). Catalysed by phosphoadenosine phosphosulfate reductase: NEUTE1DRAFT_118520 (NEUTE1DRAFT118520).
4) Sulfite <=> Hydrogen sulfide. Hydrogen sulfide + 3 NADP+ + 3 H2O <=> Sulfite + 3 NADPH + 3 H+ (R00858, EC 1.8.1.2). Catalysed by sulfite reductase (NADPH) flavoprotein alpha-component: NEUTE1DRAFT_131946 (NEUTE1DRAFT131946); sulfite reductase (NADPH) hemoprotein beta-component: NEUTE1DRAFT_129178 (NEUTE1DRAFT129178).

## Reaction sequence 3
1) Nitrate <=> Nitrite. Nitrite + NAD+ + H2O <=> Nitrate + NADH + H+ (R00794, EC 1.7.1.1, 1.7.1.2). Catalysed by nitrate reductase (NAD(P)H): NEUTE1DRAFT_80350 (NEUTE1DRAFT80350). Alternatively: Nitrite + NADP+ + H2O <=> Nitrate + NADPH + H+ (R00796, EC 1.7.1.2, 1.7.1.3). Catalysed by nitrate reductase (NAD(P)H): NEUTE1DRAFT_80350.
2) Nitrite <=> Ammonia. Ammonia + 3 NAD+ + 2 H2O <=> Nitrite + 3 NADH + 3 H+ (R00787, EC 1.7.1.4). Catalysed by nitrite reductase (NAD(P)H): NEUTE1DRAFT_87025 (NEUTE1DRAFT87025). Alternatively: Ammonia + 3 NADP+ + 2 H2O <=> Nitrite + 3 NADPH + 3 H+ (R00789, EC 1.7.1.4). Catalysed by nitrite reductase (NAD(P)H): NEUTE1DRAFT_87025.

## Reaction sequence 4 (genes listed for only part of it)
1) CO2 + D-Ribulose 1,5-bisphosphate <=> 3-Phospho-D-glycerate. Reaction R00024. No gene is listed for this step.
2) 3-Phospho-D-glycerate <=> 3-Phospho-D-glyceroyl phosphate. ATP + 3-Phospho-D-glycerate <=> ADP + 3-Phospho-D-glyceroyl phosphate (R01512, EC 2.7.2.3). Catalysed by phosphoglycerate kinase: NEUTE1DRAFT_116277 (NEUTE1DRAFT116277).
3) 3-Phospho-D-glyceroyl phosphate <=> D-Glyceraldehyde 3-phosphate. D-Glyceraldehyde 3-phosphate + Orthophosphate + NAD+ <=> 3-Phospho-D-glyceroyl phosphate + NADH + H+ (R01061, EC 1.2.1.12). Catalysed by glyceraldehyde 3-phosphate dehydrogenase (phosphorylating): NEUTE1DRAFT_95191 (NEUTE1DRAFT95191).
4) D-Glyceraldehyde 3-phosphate <=> Glycerone phosphate (R01015, EC 5.3.1.1). Catalysed by triosephosphate isomerase (TIM): NEUTE1DRAFT_117133 (NEUTE1DRAFT117133), NEUTE1DRAFT_136470 (NEUTE1DRAFT136470).
5) D-Glyceraldehyde 3-phosphate + Glycerone phosphate <=> D-Fructose 1,6-bisphosphate. D-Fructose 1,6-bisphosphate <=> Glycerone phosphate + D-Glyceraldehyde 3-phosphate (R01068, EC 4.1.2.13). Catalysed by fructose-bisphosphate aldolase, class II: NEUTE1DRAFT_116181 (NEUTE1DRAFT116181), NEUTE1DRAFT_121215 (NEUTE1DRAFT121215).
6) D-Fructose 1,6-bisphosphate <=> D-Fructose 6-phosphate. D-Fructose 1,6-bisphosphate + H2O <=> D-Fructose 6-phosphate + Orthophosphate (R00762, EC 3.1.3.11). Catalysed by fructose-1,6-bisphosphatase I: NEUTE1DRAFT_87200 (NEUTE1DRAFT87200).
7) D-Fructose 6-phosphate + D-Glyceraldehyde 3-phosphate <=> D-Erythrose 4-phosphate + D-Xylulose 5-phosphate. Reaction R01067 (NEUTE1DRAFT_115859), as in step 8 of reaction sequence 1.
8) D-Erythrose 4-phosphate + Glycerone phosphate <=> Sedoheptulose 1,7-bisphosphate. Sedoheptulose 1,7-bisphosphate <=> Glycerone phosphate + D-Erythrose 4-phosphate (R01829, EC 4.1.2.13). Catalysed by fructose-bisphosphate aldolase, class II: NEUTE1DRAFT_116181, NEUTE1DRAFT_121215.
9) From the product of step 7: D-Erythrose 4-phosphate + D-Fructose 6-phosphate <=> Sedoheptulose 7-phosphate + D-Glyceraldehyde 3-phosphate. Reaction R08575 (NEUTE1DRAFT_149342), as in step 7 of reaction sequence 1.
10) From the product of step 8: Sedoheptulose 1,7-bisphosphate <=> Sedoheptulose 7-phosphate. Sedoheptulose 1,7-bisphosphate + H2O <=> Sedoheptulose 7-phosphate + Orthophosphate (R01845, EC 3.1.3.37). Catalysed by sedoheptulose-bisphosphatase: NEUTE1DRAFT_145354 (NEUTE1DRAFT145354).
11) Sedoheptulose 7-phosphate + D-Glyceraldehyde 3-phosphate <=> D-Ribose 5-phosphate + D-Xylulose 5-phosphate. Reaction R01641 (NEUTE1DRAFT_115859), as in step 6 of reaction sequence 1.
12) D-Ribose 5-phosphate <=> D-Ribulose 5-phosphate. Reaction R01056 (NEUTE1DRAFT_59293, NEUTE1DRAFT_99573), as in step 5 of reaction sequence 1.
13) From the product of step 11: D-Xylulose 5-phosphate <=> D-Ribulose 5-phosphate. Reaction R01529 (NEUTE1DRAFT_133863), as in step 4 of reaction sequence 1.
14) D-Ribulose 5-phosphate <=> D-Ribulose 1,5-bisphosphate. Reaction R01523. No gene is listed for this step.

## Reaction sequence 5 (genes listed for only part of it)
1) D-Galacturonate <=> L-Galactonate. L-Galactonate + NADP+ <=> D-Galacturonate + NADPH + H+ (R07676, EC 1.1.1.365, 1.1.1.-). Catalysed by D-galacturonate reductase: NEUTE1DRAFT_57063 (NEUTE1DRAFT57063); D-galacturonate reductase: NEUTE1DRAFT_126627 (NEUTE1DRAFT126627). Alternatively: L-Galactonate + NAD+ <=> D-Galacturonate + NADH + H+ (R10565, EC 1.1.1.-). Catalysed by D-galacturonate reductase: NEUTE1DRAFT_57063.
2) L-Galactonate <=> 2-Dehydro-3-deoxy-L-galactonate. L-Galactonate <=> 2-Dehydro-3-deoxy-L-galactonate + H2O (R10532, EC 4.2.1.146). Catalysed by L-galactonate dehydratase: NEUTE1DRAFT_131658 (NEUTE1DRAFT131658).
3) 2-Dehydro-3-deoxy-L-galactonate <=> L-Glyceraldehyde. 2-Dehydro-3-deoxy-L-galactonate <=> Pyruvate + L-Glyceraldehyde (R10550, EC 4.1.2.54). Catalysed by L-threo-3-deoxy-hexylosonate aldolase: NEUTE1DRAFT_115768 (NEUTE1DRAFT115768).
4) L-Glyceraldehyde <=> Glycerol. Reaction R10563. No gene is listed for this step.

## Reaction sequence 6 (genes listed for only part of it)
1) Phosphoenolpyruvate <=> Oxaloacetate. Reaction R00345. No gene is listed for this step.
2) Oxaloacetate <=> L-Aspartate. L-Aspartate + 2-Oxoglutarate <=> Oxaloacetate + L-Glutamate (R00355, EC 2.6.1.1). Catalysed by aspartate aminotransferase, cytoplasmic: NEUTE1DRAFT_78242 (NEUTE1DRAFT78242); aspartate aminotransferase, mitochondrial: NEUTE1DRAFT_83174 (NEUTE1DRAFT83174).
3) L-Aspartate <=> Oxaloacetate. Reaction R00355 (NEUTE1DRAFT_78242, NEUTE1DRAFT_83174), as in step 2 of reaction sequence 6.
4) Oxaloacetate <=> Phosphoenolpyruvate. ATP + Oxaloacetate <=> ADP + Phosphoenolpyruvate + CO2 (R00341, EC 4.1.1.49). Catalysed by phosphoenolpyruvate carboxykinase (ATP): NEUTE1DRAFT_87654 (NEUTE1DRAFT87654).

## Further reactions
  Acetyl-CoA <=> Malonyl-CoA. ATP + Acetyl-CoA + HCO3- <=> ADP + Orthophosphate + Malonyl-CoA (R00742, EC 6.4.1.2). Catalysed by acetyl-CoA carboxylase / biotin carboxylase 1: NEUTE1DRAFT_82868 (NEUTE1DRAFT82868).
  3-Hydroxypropionyl-CoA <=> Propenoyl-CoA. 3-Hydroxypropionyl-CoA <=> Propenoyl-CoA + H2O (R03045, EC 4.2.1.17). Catalysed by enoyl-CoA hydratase: NEUTE1DRAFT_121907 (NEUTE1DRAFT121907).
  Succinate <=> Fumarate. Quinone + Succinate <=> Hydroquinone + Fumarate (R02164, EC 1.3.5.1). Catalysed by succinate dehydrogenase (ubiquinone) flavoprotein subunit: NEUTE1DRAFT_71896 (NEUTE1DRAFT71896); succinate dehydrogenase (ubiquinone) iron-sulfur subunit: NEUTE1DRAFT_118669 (NEUTE1DRAFT118669); succinate dehydrogenase (ubiquinone) cytochrome b560 subunit: NEUTE1DRAFT_94058 (NEUTE1DRAFT94058); succinate dehydrogenase (ubiquinone) membrane anchor subunit: NEUTE1DRAFT_119188 (NEUTE1DRAFT119188).
  Fumarate <=> (S)-Malate. (S)-Malate <=> Fumarate + H2O (R01082, EC 4.2.1.2). Catalysed by fumarate hydratase, class II: NEUTE1DRAFT_113579 (NEUTE1DRAFT113579).
  Crotonoyl-CoA <=> (S)-3-Hydroxybutanoyl-CoA. (S)-3-Hydroxybutanoyl-CoA <=> Crotonoyl-CoA + H2O (R03026, EC 4.2.1.17). Catalysed by enoyl-CoA hydratase: NEUTE1DRAFT_121907.
  Acetoacetyl-CoA <=> Acetyl-CoA. 2 Acetyl-CoA <=> CoA + Acetoacetyl-CoA (R00238, EC 2.3.1.9). Catalysed by acetyl-CoA C-acetyltransferase: NEUTE1DRAFT_150487 (NEUTE1DRAFT150487), NEUTE1DRAFT_78625 (NEUTE1DRAFT78625).
  Pyruvate <=> Oxaloacetate. ATP + Pyruvate + HCO3- <=> ADP + Orthophosphate + Oxaloacetate (R00344, EC 6.4.1.1). Catalysed by pyruvate carboxylase: NEUTE1DRAFT_150551 (NEUTE1DRAFT150551).
  Oxaloacetate <=> (S)-Malate. (S)-Malate + NAD+ <=> Oxaloacetate + NADH + H+ (R00342, EC 1.1.1.37). Catalysed by malate dehydrogenase: NEUTE1DRAFT_116885 (NEUTE1DRAFT116885), NEUTE1DRAFT_59383 (NEUTE1DRAFT59383).
  2-Oxoglutarate <=> Isocitrate. Isocitrate + NADP+ <=> 2-Oxoglutarate + CO2 + NADPH + H+ (R00267, EC 1.1.1.42). Catalysed by isocitrate dehydrogenase: NEUTE1DRAFT_49798 (NEUTE1DRAFT49798).
  Isocitrate <=> cis-Aconitate. Isocitrate <=> cis-Aconitate + H2O (R01900, EC 4.2.1.3). Catalysed by aconitate hydratase: NEUTE1DRAFT_117841 (NEUTE1DRAFT117841).
  cis-Aconitate <=> Citrate. Citrate <=> cis-Aconitate + H2O (R01325, EC 4.2.1.3). Catalysed by aconitate hydratase: NEUTE1DRAFT_117841.
  Citrate <=> Acetyl-CoA. ATP + Citrate + CoA <=> ADP + Orthophosphate + Acetyl-CoA + Oxaloacetate (R00352, EC 2.3.3.8). Catalysed by ATP citrate (pro-S)-lyase: NEUTE1DRAFT_117451 (NEUTE1DRAFT117451), NEUTE1DRAFT_123184 (NEUTE1DRAFT123184).
  2-Oxoglutarate + Acetyl-CoA <=> (R)-2-Hydroxybutane-1,2,4-tricarboxylate. Acetyl-CoA + H2O + 2-Oxoglutarate <=> (R)-2-Hydroxybutane-1,2,4-tricarboxylate + CoA (R00271, EC 2.3.3.14). Catalysed by homocitrate synthase: NEUTE1DRAFT_68872 (NEUTE1DRAFT68872).
  (R)-2-Hydroxybutane-1,2,4-tricarboxylate <=> (Z)-But-1-ene-1,2,4-tricarboxylate. (R)-2-Hydroxybutane-1,2,4-tricarboxylate <=> (Z)-But-1-ene-1,2,4-tricarboxylate + H2O (R03444, EC 4.2.1.-). Catalysed by homoaconitase: NEUTE1DRAFT_75176 (NEUTE1DRAFT75176).
  (Z)-But-1-ene-1,2,4-tricarboxylate <=> Homoisocitrate. Homoisocitrate <=> (Z)-But-1-ene-1,2,4-tricarboxylate + H2O (R04371, EC 4.2.1.36). Catalysed by homoaconitate hydratase: NEUTE1DRAFT_58933 (NEUTE1DRAFT58933).
  Homoisocitrate <=> 2-Oxoadipate. Homoisocitrate + NAD+ <=> 2-Oxoadipate + CO2 + NADH + H+ (R01934, EC 1.1.1.87). Catalysed by homoisocitrate dehydrogenase: NEUTE1DRAFT_119171 (NEUTE1DRAFT119171).
  Oxaloacetate + Acetyl-CoA <=> Citrate. Citrate + CoA <=> Acetyl-CoA + H2O + Oxaloacetate (R00351, EC 2.3.3.1, 2.3.3.5). Catalysed by citrate synthase: NEUTE1DRAFT_130430 (NEUTE1DRAFT130430), NEUTE1DRAFT_133657 (NEUTE1DRAFT133657).
  Isocitrate <=> Oxalosuccinate. Isocitrate + NADP+ <=> Oxalosuccinate + NADPH + H+ (R01899, EC 1.1.1.42). Catalysed by isocitrate dehydrogenase: NEUTE1DRAFT_49798.
  Oxalosuccinate <=> 2-Oxoglutarate. Oxalosuccinate <=> 2-Oxoglutarate + CO2 (R00268, EC 1.1.1.42). Catalysed by isocitrate dehydrogenase: NEUTE1DRAFT_49798.
  2-Oxoglutarate <=> L-Glutamate. L-Glutamate + NADP+ + H2O <=> 2-Oxoglutarate + Ammonia + NADPH + H+ (R00248, EC 1.4.1.4). Catalysed by glutamate dehydrogenase (NADP+): NEUTE1DRAFT_127665 (NEUTE1DRAFT127665).
  5-Oxopentanoate <=> Glutarate. 5-Oxopentanoate + NAD+ + H2O <=> Glutarate + NADH + H+ (R02401, EC 1.2.1.20). Catalysed by succinate-semialdehyde dehydrogenase / glutarate-semialdehyde dehydrogenase: NEUTE1DRAFT_105161 (NEUTE1DRAFT105161).
  Glutaryl-CoA <=> Crotonoyl-CoA. Glutaryl-CoA + Electron-transferring flavoprotein <=> Crotonoyl-CoA + Reduced electron-transferring flavoprotein + CO2 (R02488, EC 1.3.8.6). Catalysed by glutaryl-CoA dehydrogenase: NEUTE1DRAFT_86191 (NEUTE1DRAFT86191).
  Glycine <=> L-Serine. 5,10-Methylenetetrahydrofolate + Glycine + H2O <=> Tetrahydrofolate + L-Serine (R00945, EC 2.1.2.1). Catalysed by glycine hydroxymethyltransferase: NEUTE1DRAFT_117868 (NEUTE1DRAFT117868), NEUTE1DRAFT_67972 (NEUTE1DRAFT67972).
  L-Serine <=> Hydroxypyruvate. L-Serine + Glyoxylate <=> Hydroxypyruvate + Glycine (R00588, EC 2.6.1.45). Catalysed by alanine-glyoxylate transaminase / serine-glyoxylate transaminase / serine-pyruvate transaminase: NEUTE1DRAFT_130518 (NEUTE1DRAFT130518).
  Hydroxypyruvate <=> D-Glycerate. D-Glycerate + NAD+ <=> Hydroxypyruvate + NADH + H+ (R01388, EC 1.1.1.26). Catalysed by glyoxylate reductase: NEUTE1DRAFT_78263 (NEUTE1DRAFT78263).
  2-Phospho-D-glycerate <=> Phosphoenolpyruvate. 2-Phospho-D-glycerate <=> Phosphoenolpyruvate + H2O (R00658, EC 4.2.1.11). Catalysed by enolase 1/2/3: NEUTE1DRAFT_106176 (NEUTE1DRAFT106176), NEUTE1DRAFT_118734 (NEUTE1DRAFT118734).
  5-Carboxy-2-pentenoyl-CoA <=> (3S)-3-Hydroxyadipyl-CoA. 5-Carboxy-2-pentenoyl-CoA + H2O <=> (3S)-3-Hydroxyadipyl-CoA (R06942, EC 4.2.1.17). Catalysed by enoyl-CoA hydratase: NEUTE1DRAFT_121907.
  (3S)-3-Hydroxyadipyl-CoA <=> 3-Oxoadipyl-CoA. (3S)-3-Hydroxyadipyl-CoA + NAD+ <=> 3-Oxoadipyl-CoA + NADH + H+ (R06941, EC 1.1.1.157). Catalysed by 3-hydroxybutyryl-CoA dehydrogenase: NEUTE1DRAFT_57009 (NEUTE1DRAFT57009).
  Pyruvate <=> L-Alanine. L-Alanine + 2-Oxoglutarate <=> Pyruvate + L-Glutamate (R00258, EC 2.6.1.2). Catalysed by alanine transaminase: NEUTE1DRAFT_132025 (NEUTE1DRAFT132025).
  Acetate <=> Acetyl phosphate. ATP + Acetate <=> ADP + Acetyl phosphate (R00315, EC 2.7.2.1). Catalysed by acetate kinase: NEUTE1DRAFT_91783 (NEUTE1DRAFT91783).
  Acetate <=> Acetyl-CoA. ATP + Acetate + CoA <=> AMP + Diphosphate + Acetyl-CoA (R00235, EC 6.2.1.1). Catalysed by acetyl-CoA synthetase: NEUTE1DRAFT_84228 (NEUTE1DRAFT84228).
  Formate + Tetrahydrofolate <=> 10-Formyltetrahydrofolate. Tetrahydrofolate + Formate + ATP <=> ADP + Orthophosphate + 10-Formyltetrahydrofolate (R00943, EC 6.3.4.3). Catalysed by methylenetetrahydrofolate dehydrogenase (NADP+) / methenyltetrahydrofolate cyclohydrolase / formyltetrahydrofolate synthetase: NEUTE1DRAFT_88125 (NEUTE1DRAFT88125).
  10-Formyltetrahydrofolate <=> 5,10-Methenyltetrahydrofolate. 5,10-Methenyltetrahydrofolate + H2O <=> 10-Formyltetrahydrofolate + H+ (R01655, EC 3.5.4.9). Catalysed by methylenetetrahydrofolate dehydrogenase (NADP+) / methenyltetrahydrofolate cyclohydrolase / formyltetrahydrofolate synthetase: NEUTE1DRAFT_88125.
  5,10-Methenyltetrahydrofolate <=> 5,10-Methylenetetrahydrofolate. 5,10-Methylenetetrahydrofolate + NADP+ <=> 5,10-Methenyltetrahydrofolate + NADPH (R01220, EC 1.5.1.5). Catalysed by methylenetetrahydrofolate dehydrogenase (NADP+) / methenyltetrahydrofolate cyclohydrolase / formyltetrahydrofolate synthetase: NEUTE1DRAFT_88125.
  (2R)-3-Sulfolactate <=> 3-Sulfopyruvate. (2R)-3-Sulfolactate + NAD+ <=> 3-Sulfopyruvate + NADH + H+ (R07136, EC 1.1.1.37). Catalysed by malate dehydrogenase: NEUTE1DRAFT_116885, NEUTE1DRAFT_59383.
  L-Aspartate <=> 4-Phospho-L-aspartate. ATP + L-Aspartate <=> ADP + 4-Phospho-L-aspartate (R00480, EC 2.7.2.4). Catalysed by aspartate kinase: NEUTE1DRAFT_115726 (NEUTE1DRAFT115726).
  4-Phospho-L-aspartate <=> L-Aspartate 4-semialdehyde. L-Aspartate 4-semialdehyde + Orthophosphate + NADP+ <=> 4-Phospho-L-aspartate + NADPH + H+ (R02291, EC 1.2.1.11). Catalysed by aspartate-semialdehyde dehydrogenase: NEUTE1DRAFT_92891 (NEUTE1DRAFT92891).
  3-Oxopropanoate <=> Acetyl-CoA. 3-Oxopropanoate + CoA + NAD+ <=> Acetyl-CoA + CO2 + NADH + H+ (R00705, EC 1.2.1.18, 1.2.1.27). Catalysed by malonate-semialdehyde dehydrogenase (acetylating) / methylmalonate-semialdehyde dehydrogenase: NEUTE1DRAFT_54435 (NEUTE1DRAFT54435).
  3-Oxopropanoate <=> Acetyl-CoA. 3-Oxopropanoate + CoA + NADP+ <=> Acetyl-CoA + CO2 + NADPH + H+ (R00706, EC 1.2.1.18). Catalysed by malonate-semialdehyde dehydrogenase (acetylating) / methylmalonate-semialdehyde dehydrogenase: NEUTE1DRAFT_54435.
  Glycerone <=> Glycerone phosphate. ATP + Glycerone <=> ADP + Glycerone phosphate (R01011, EC 2.7.1.29). Catalysed by triose/dihydroxyacetone kinase / FAD-AMP lyase (cyclizing): NEUTE1DRAFT_121216 (NEUTE1DRAFT121216), NEUTE1DRAFT_58250 (NEUTE1DRAFT58250).
  D-Fructose 6-phosphate <=> D-Fructose 1,6-bisphosphate. ATP + D-Fructose 6-phosphate <=> ADP + D-Fructose 1,6-bisphosphate (R00756, EC 2.7.1.11). Catalysed by 6-phosphofructokinase 1: NEUTE1DRAFT_52541 (NEUTE1DRAFT52541).
  (S)-Malate <=> Pyruvate + CO2. (S)-Malate + NADP+ <=> Pyruvate + CO2 + NADPH + H+ (R00216, EC 1.1.1.40). Catalysed by malate dehydrogenase (oxaloacetate-decarboxylating)(NADP+): NEUTE1DRAFT_77164 (NEUTE1DRAFT77164).
  Catechol <=> cis,cis-Muconate. Catechol + Oxygen <=> cis,cis-Muconate (R00817, EC 1.13.11.1). Catalysed by catechol 1,2-dioxygenase: NEUTE1DRAFT_81593 (NEUTE1DRAFT81593), NEUTE1DRAFT_87731 (NEUTE1DRAFT87731).
  2-Methylcitrate <=> (Z)-But-2-ene-1,2,3-tricarboxylate. 2-Methylcitrate <=> (Z)-But-2-ene-1,2,3-tricarboxylate + H2O (R04424, EC 4.2.1.79). Catalysed by 2-methylcitrate dehydratase: NEUTE1DRAFT_118571 (NEUTE1DRAFT118571).
  Acetaldehyde <=> Acetate. Acetaldehyde + NAD+ + H2O <=> Acetate + NADH + H+ (R00710, EC 1.2.1.3). Catalysed by aldehyde dehydrogenase (NAD+): NEUTE1DRAFT_124368 (NEUTE1DRAFT124368), NEUTE1DRAFT_42209 (NEUTE1DRAFT42209), NEUTE1DRAFT_65925 (NEUTE1DRAFT65925).
  Ethylene oxide <=> Ethylene glycol. Ethylene oxide + H2O <=> Ethylene glycol (R05842, EC 3.3.2.10). Catalysed by soluble epoxide hydrolase / lipid-phosphate phosphatase: NEUTE1DRAFT_119163 (NEUTE1DRAFT119163).
  Glycolate <=> Glyoxylate. Glycolate + NAD+ <=> Glyoxylate + NADH + H+ (R00717, EC 1.1.1.26). Catalysed by glyoxylate reductase: NEUTE1DRAFT_78263.
  3-Hydroxypropanoate <=> 3-Oxopropanoate. 3-Hydroxypropanoate + NAD+ <=> 3-Oxopropanoate + NADH + H+ (R01608, EC 1.1.1.59). Catalysed by 3-hydroxyisobutyrate/3-hydroxypropionate dehydrogenase: NEUTE1DRAFT_145029 (NEUTE1DRAFT145029).
  Succinate <=> Succinyl-CoA. ITP + Succinate + CoA <=> IDP + Orthophosphate + Succinyl-CoA (R00727, EC 6.2.1.4). Catalysed by succinyl-CoA synthetase alpha subunit: NEUTE1DRAFT_150284 (NEUTE1DRAFT150284), NEUTE1DRAFT_76379 (NEUTE1DRAFT76379); succinyl-CoA synthetase beta subunit: NEUTE1DRAFT_117246 (NEUTE1DRAFT117246).
  Fumarate + Acetoacetate <=> 4-Fumarylacetoacetate. Acetoacetate + Fumarate <=> 4-Fumarylacetoacetate + H2O (R01364, EC 3.7.1.2). Catalysed by fumarylacetoacetase: NEUTE1DRAFT_148677 (NEUTE1DRAFT148677).
  (S)-Malate <=> Glyoxylate. (S)-Malate + CoA <=> Acetyl-CoA + H2O + Glyoxylate (R00472, EC 2.3.3.9). Catalysed by malate synthase: NEUTE1DRAFT_113578 (NEUTE1DRAFT113578).
  Pyruvate <=> Phosphoenolpyruvate. ATP + Pyruvate <=> ADP + Phosphoenolpyruvate (R00200, EC 2.7.1.40). Catalysed by pyruvate kinase: NEUTE1DRAFT_117768 (NEUTE1DRAFT117768).
  Pyruvate <=> Acetyl-CoA. Pyruvate + CoA + NAD+ <=> Acetyl-CoA + CO2 + NADH + H+ (R00209, EC 1.2.1.104). Catalysed by pyruvate dehydrogenase E1 component subunit alpha: NEUTE1DRAFT_81182 (NEUTE1DRAFT81182); pyruvate dehydrogenase E1 component subunit beta: NEUTE1DRAFT_92673 (NEUTE1DRAFT92673); dihydrolipoyl dehydrogenase: NEUTE1DRAFT_85959 (NEUTE1DRAFT85959); pyruvate dehydrogenase E2 component (dihydrolipoyllysine-residue acetyltransferase): NEUTE1DRAFT_128255 (NEUTE1DRAFT128255).
  Pyruvate + Succinate semialdehyde <=> 2,4-Dihydroxyhept-2-enedioate. Succinate semialdehyde + Pyruvate <=> 2,4-Dihydroxyhept-2-enedioate (R01647, EC 4.1.2.52). Catalysed by 4-hydroxy-2-oxoheptanedioate aldolase: NEUTE1DRAFT_150222 (NEUTE1DRAFT150222).
  Succinate semialdehyde <=> Succinate. Succinate semialdehyde + NAD+ + H2O <=> Succinate + NADH + H+ (R00713, EC 1.2.1.16). Catalysed by succinate-semialdehyde dehydrogenase / glutarate-semialdehyde dehydrogenase: NEUTE1DRAFT_105161.
  Succinate semialdehyde <=> Succinate. Succinate semialdehyde + NADP+ + H2O <=> Succinate + NADPH + H+ (R00714, EC 1.2.1.16, 1.2.1.79). Catalysed by succinate-semialdehyde dehydrogenase / glutarate-semialdehyde dehydrogenase: NEUTE1DRAFT_105161.
  (S)-3-Hydroxybutanoyl-CoA <=> Acetoacetyl-CoA. (S)-3-Hydroxybutanoyl-CoA + NADP+ <=> Acetoacetyl-CoA + NADPH + H+ (R01976, EC 1.1.1.157). Catalysed by 3-hydroxybutyryl-CoA dehydrogenase: NEUTE1DRAFT_57009.
  4-Methylcatechol <=> 3-Methyl-cis,cis-hexadienedioate. 4-Methylcatechol + Oxygen <=> 3-Methyl-cis,cis-hexadienedioate (R05299, EC 1.13.11.1). Catalysed by catechol 1,2-dioxygenase: NEUTE1DRAFT_81593, NEUTE1DRAFT_87731.
  L-Glutamate <=> L-Glutamine. 2 L-Glutamate + NAD+ <=> L-Glutamine + 2-Oxoglutarate + NADH + H+ (R00093, EC 1.4.1.14). Catalysed by glutamate synthase (NADH): NEUTE1DRAFT_65142 (NEUTE1DRAFT65142).
  L-Glutamate <=> 2-Oxoglutarate. L-Glutamate + NAD+ + H2O <=> 2-Oxoglutarate + Ammonia + NADH + H+ (R00243, EC 1.4.1.2). Catalysed by glutamate dehydrogenase: NEUTE1DRAFT_63763 (NEUTE1DRAFT63763).
  2-Oxoglutarate <=> Succinyl-CoA. 2-Oxoglutarate + CoA + NAD+ <=> Succinyl-CoA + CO2 + NADH + H+ (R08549, EC 1.2.1.105). Catalysed by 2-oxoglutarate dehydrogenase E1 component: NEUTE1DRAFT_84319 (NEUTE1DRAFT84319); dihydrolipoyl dehydrogenase: NEUTE1DRAFT_85959; 2-oxoglutarate dehydrogenase E2 component (dihydrolipoamide succinyltransferase): NEUTE1DRAFT_67189 (NEUTE1DRAFT67189).
  L-Glutamate <=> 4-Aminobutanoate. L-Glutamate <=> 4-Aminobutanoate + CO2 (R00261, EC 4.1.1.15). Catalysed by glutamate decarboxylase: NEUTE1DRAFT_123823 (NEUTE1DRAFT123823), NEUTE1DRAFT_53729 (NEUTE1DRAFT53729), NEUTE1DRAFT_84197 (NEUTE1DRAFT84197).
  L-Glutamate <=> L-Glutamyl-tRNA(Glu). tRNA(Glu) + L-Glutamate + ATP <=> L-Glutamyl-tRNA(Glu) + Diphosphate + AMP (R05578, EC 6.1.1.17). Catalysed by glutamyl-tRNA synthetase: NEUTE1DRAFT_128097 (NEUTE1DRAFT128097).
  (S)-4-Amino-5-oxopentanoate <=> 5-Aminolevulinate. 5-Aminolevulinate <=> (S)-4-Amino-5-oxopentanoate (R02272, EC 5.4.3.8). Catalysed by glutamate-1-semialdehyde 2,1-aminomutase: NEUTE1DRAFT_111537 (NEUTE1DRAFT111537).
  5-Aminolevulinate <=> Porphobilinogen. 2 5-Aminolevulinate <=> Porphobilinogen + 2 H2O (R00036, EC 4.2.1.24). Catalysed by porphobilinogen synthase: NEUTE1DRAFT_120121 (NEUTE1DRAFT120121).
  Hydroxymethylbilane <=> Uroporphyrinogen III. Hydroxymethylbilane <=> Uroporphyrinogen III + H2O (R03165, EC 4.2.1.75). Catalysed by uroporphyrinogen-III synthase: NEUTE1DRAFT_131286 (NEUTE1DRAFT131286).
  Uroporphyrinogen III <=> Precorrin 2. 2 S-Adenosyl-L-methionine + Uroporphyrinogen III <=> 2 S-Adenosyl-L-homocysteine + Precorrin 2 (R03194, EC 2.1.1.107). Catalysed by uroporphyrin-III C-methyltransferase: NEUTE1DRAFT_133926 (NEUTE1DRAFT133926).
  Precorrin 2 <=> Sirohydrochlorin. Precorrin 2 + NAD+ <=> Sirohydrochlorin + NADH + H+ (R03947, EC 1.3.1.76). Catalysed by precorrin-2 dehydrogenase / sirohydrochlorin ferrochelatase: NEUTE1DRAFT_77927 (NEUTE1DRAFT77927).
  Isocitrate <=> Glyoxylate. Isocitrate <=> Succinate + Glyoxylate (R00479, EC 4.1.3.1). Catalysed by isocitrate/methylisocitrate lyase: NEUTE1DRAFT_143773 (NEUTE1DRAFT143773), NEUTE1DRAFT_92288 (NEUTE1DRAFT92288).
  Isocitrate <=> 2-Oxoglutarate. Isocitrate + NAD+ <=> 2-Oxoglutarate + CO2 + NADH + H+ (R00709, EC 1.1.1.41). Catalysed by isocitrate dehydrogenase (NAD+): NEUTE1DRAFT_116362 (NEUTE1DRAFT116362), NEUTE1DRAFT_118602 (NEUTE1DRAFT118602).

This pathway is Microbial metabolism in diverse environments - Neurospora tetrasperma.
KEGG pathway nte01120
Class: Pathway map
